Path2Models BMID000000141520: Methane metabolism
Organism: Moraxella catarrhalis (strain RH4)
24 reactions and 40 genes.
The model assigns no subsystems; reactions are grouped by the KEGG pathway of their KEGG reaction, so a group may be only a fragment of its pathway. Arrows are two-way because the pipeline did not curate directions.

reaction | equation | compartment | EC | gene rule | PMID
D-fructose-1,6-bisphosphate D-glyceraldehyde-3-phosphate-lyase (glycerone-phosphate-forming) | D-fructofuranose 1,6-bisphosphate(4-) <=> D-glyceraldehyde 3-phosphate + glycerone phosphate | intracellular | 4.1.2.13 | MCR_1028 or MetaCyc_GHBK_1052_MONOMER | -
D-Fructose-1,6-bisphosphate 1-phosphohydrolase | H2O + D-fructofuranose 1,6-bisphosphate(4-) <=> beta-D-fructofuranose 6-phosphate(2-) + phosphate | intracellular | 3.1.3.11 | MCR_0403 or MetaCyc_GHBK_418_MONOMER | -
ATP:D-fructose-6-phosphate 1-phosphotransferase | H(+) + D-fructofuranose 1,6-bisphosphate(4-) + ADP <=> ATP + beta-D-fructofuranose 6-phosphate(2-) | intracellular | 2.7.1.11 | MCR_0403 | -
(S)-malate:NAD+ oxidoreductase | H(+) + NADH(2-) + oxaloacetate <=> NAD(+) + (S)-malate | intracellular | 1.1.1.299, 1.1.1.37, 1.1.1.38 | MCR_1446 or MetaCyc_GHBK_1482_MONOMER | -
3-Phospho-D-glycerate:NAD+ 2-oxidoreductase | H(+) + NADH(2-) + 3-phospho-hydroxypyruvate <=> 3-phospho-D-glycerate + NAD(+) | intracellular | 1.1.1.95 | MCR_0259 or MetaCyc_GHBK_268_MONOMER or MetaCyc_GHBK_424_MONOMER or MetaCyc_GHBK_1571_MONOMER | -
2-Phospho-D-glycerate 2,3-phosphomutase | 3-phospho-D-glycerate <=> 2-phospho-D-glycerate | intracellular | 5.4.2.1, 5.4.2.4 | MCR_0820 or MCR_1064 or MetaCyc_GHBK_843_MONOMER or MetaCyc_GHBK_1088_MONOMER | -
2-phospho-D-glycerate hydro-lyase (phosphoenolpyruvate-forming) | H2O + phosphoenolpyruvate <=> 2-phospho-D-glycerate | intracellular | 4.2.1.11 | MCR_1317 or MetaCyc_GHBK_1347_MONOMER | -
D-Glycerate:NAD+ 2-oxidoreductase | H(+) + NADH(2-) + 3-hydroxypyruvate <=> D-glycerate + NAD(+) | intracellular | 1.1.1.26, 1.1.1.29, 1.1.1.79, 1.1.1.81 | MCR_1529 | -
S-(hydroxymethyl)glutathione dehydrogenase | H(+) + NADH(2-) + S-formylglutathionate(1-) <=> S-(hydroxymethyl)glutathione(1-) + NAD(+) | intracellular | 1.-.-.-, 1.1.1.284 | MCR_0444 | -
S-(hydroxymethyl)glutathione synthase | formaldehyde + glutathione <=> S-(hydroxymethyl)glutathione(1-) | intracellular | 4.4.1.22 | - | -
methanol:NAD+ oxidoreductase | H(+) + NADH(2-) + formaldehyde <=> methanol + NAD(+) | intracellular | 1.1.1.244 | MCR_1464 | -
Methanol:oxygen oxidereductase | hydrogen peroxide + formaldehyde <=> methanol + dioxygen | intracellular | 1.1.3.13 | MCR_1464 | -
methanol:ferricytochrome-c oxidoreductase | 2 H(+) + 2 ferrocytochrome c + formaldehyde <=> methanol + 2 ferricytochrome c | intracellular | 1.1.2.7 | MCR_1464 | -
3-Phosphoserine:2-oxoglutarate aminotransferase | 2-oxoglutarate + O-phospho-L-serine <=> 3-phospho-hydroxypyruvate + L-glutamate | intracellular | 2.6.1.52 | MCR_1203 or MetaCyc_GHBK_1230_MONOMER | -
O-phospho-L-serine phosphohydrolase | H2O + O-phospho-L-serine <=> L-serine + phosphate | intracellular | 3.1.3.2, 3.1.3.26, 3.1.3.3, 3.1.3.8 | MCR_0422 or MetaCyc_GHBK_437_MONOMER or MetaCyc_GHBK_686_MONOMER or MetaCyc_GHBK_1773_MONOMER | -
5,10-Methylenetetrahydrofolate:glycine hydroxymethyltransferase | (6R)-5,10-methylenetetrahydrofolate + H2O + glycine <=> L-serine + (6S)-5,6,7,8-tetrahydrofolate | intracellular | 2.1.2.1 | MCR_1625 or MCR_1279 or MetaCyc_GHBK_1670_MONOMER | -
5,10-methylenetetrahydromethanopterin:glycine hydroxymethyltransferase | H2O + glycine + 5,10-methylenetetrahydromethanopterin(3-) <=> L-serine + 5,6,7,8-tetrahydromethanopterin(3-) | intracellular | 2.1.2.-, 2.1.2.1 | MCR_1625 | -
L-Serine:glyoxylate aminotransferase | L-serine + glyoxylate <=> glycine + 3-hydroxypyruvate | intracellular | 2.6.1.45 | MCR_1625 | -
acetyl-CoA:phosphate acetyltransferase | CoA + acetyl phosphate(2-) <=> acetyl-CoA(4-) + phosphate | intracellular | 2.3.1.8 | MCR_1480 or MetaCyc_GHBK_1521_MONOMER | -
pyruvate:ferredoxin 2-oxidoreductase (CoA-acetylating) | H(+) + CO(2) + reduced ferredoxin + acetyl-CoA(4-) <=> CoA + oxidized ferredoxin + pyruvate | intracellular | 1.2.7.-, 1.2.7.1 | MCR_0073 or MCR_0892 or MCR_0893 | -
ATP:pyruvate,water phosphotransferase | H2O + pyruvate + ATP <=> 2 H(+) + AMP + phosphoenolpyruvate + phosphate | intracellular | 2.7.9.2 | MCR_1104 or MetaCyc_GHBK_1128_MONOMER | -
phosphate:oxaloacetate carboxy-lyase (adding phosphate;phosphoenolpyruvate-forming) | H(+) + oxaloacetate + phosphate <=> CO(2) + H2O + phosphoenolpyruvate | intracellular | 4.1.1.31 | MCR_1001 | -
ATP:acetate phosphotransferase | acetyl phosphate(2-) + ADP <=> acetate + ATP | intracellular | 2.7.2.1, 2.7.2.15 | MCR_1481 or MetaCyc_GHBK_1522_MONOMER | -
S-Formylglutathione hydrolase | H2O + S-formylglutathionate(1-) <=> H(+) + formate + glutathione | intracellular | 3.1.2.12 | MCR_0445 or MetaCyc_GHBK_461_MONOMER | -

Genes: MCR_1028, MetaCyc_GHBK_1052_MONOMER, MCR_1317, MetaCyc_GHBK_1347_MONOMER, MCR_0820, MCR_1064, MetaCyc_GHBK_843_MONOMER, MetaCyc_GHBK_1088_MONOMER, MCR_0403, MetaCyc_GHBK_418_MONOMER, MCR_1446, MetaCyc_GHBK_1482_MONOMER, MCR_0259, MetaCyc_GHBK_268_MONOMER, MetaCyc_GHBK_424_MONOMER, MetaCyc_GHBK_1571_MONOMER, MCR_1529, MCR_1203, MetaCyc_GHBK_1230_MONOMER, MCR_0422, MetaCyc_GHBK_437_MONOMER, MetaCyc_GHBK_686_MONOMER, MetaCyc_GHBK_1773_MONOMER, MCR_1625, MCR_1279, MetaCyc_GHBK_1670_MONOMER, MCR_1480, MetaCyc_GHBK_1521_MONOMER, MCR_1481, MetaCyc_GHBK_1522_MONOMER, MCR_1104, MetaCyc_GHBK_1128_MONOMER, MCR_0445, MetaCyc_GHBK_461_MONOMER, MCR_0444, MCR_1464, MCR_0073, MCR_0892, MCR_0893, MCR_1001